A KEGG organism pathway
Organism: Bacillus amyloliquefaciens LFB112 (Prokaryotes > Bacteria > Bacilli > Bacillus)
Genes are placed on KEGG's reference pathway by orthology. The organism may not use every step.

Reaction sequence 1:
1) Pyruvate => (S)-2-Acetolactate. (S)-2-Acetolactate + CO2 <=> 2 Pyruvate (R00226, EC 2.2.1.6). Catalysed by acetolactate synthase I/II/III large subunit: U722_13750, U722_17780; acetolactate synthase I/III small subunit: U722_13745.
2) (S)-2-Acetolactate <=> 3-Hydroxy-3-methyl-2-oxobutanoic acid (R05071, EC 1.1.1.86). Catalysed by ketol-acid reductoisomerase: U722_13740.
3) 3-Hydroxy-3-methyl-2-oxobutanoic acid => (R)-2,3-Dihydroxy-3-methylbutanoate. (R)-2,3-Dihydroxy-3-methylbutanoate + NADP+ <=> 3-Hydroxy-3-methyl-2-oxobutanoic acid + NADPH + H+ (R04440, EC 1.1.1.86). Catalysed by ketol-acid reductoisomerase: U722_13740.
- Alternative to steps 2-3: (S)-2-Acetolactate => (R)-2,3-Dihydroxy-3-methylbutanoate. (R)-2,3-Dihydroxy-3-methylbutanoate + NADP+ <=> (S)-2-Acetolactate + NADPH + H+ (R04439, EC 1.1.1.86). Catalysed by ketol-acid reductoisomerase: U722_13740.
4) (R)-2,3-Dihydroxy-3-methylbutanoate => 3-Methyl-2-oxobutanoic acid. (R)-2,3-Dihydroxy-3-methylbutanoate <=> 3-Methyl-2-oxobutanoic acid + H2O (R04441, EC 4.2.1.9). Catalysed by dihydroxy-acid dehydratase: U722_10945.
5) 3-Methyl-2-oxobutanoic acid <=> L-Valine. L-Valine + 2-Oxoglutarate <=> 3-Methyl-2-oxobutanoic acid + L-Glutamate (R01214, EC 2.6.1.42). Catalysed by branched-chain amino acid aminotransferase: U722_01425, U722_19035.
6) New starting compound: 2-Oxobutanoate => (S)-2-Aceto-2-hydroxybutanoate. Pyruvate + 2-Oxobutanoate <=> (S)-2-Aceto-2-hydroxybutanoate + CO2 (R08648, EC 2.2.1.6). Catalysed by acetolactate synthase I/II/III large subunit: U722_13750, U722_17780; acetolactate synthase I/III small subunit: U722_13745.
7) (S)-2-Aceto-2-hydroxybutanoate <=> (R)-3-Hydroxy-3-methyl-2-oxopentanoate (R05069, EC 1.1.1.86). Catalysed by ketol-acid reductoisomerase: U722_13740.
8) (R)-3-Hydroxy-3-methyl-2-oxopentanoate => (R)-2,3-Dihydroxy-3-methylpentanoate. (R)-2,3-Dihydroxy-3-methylpentanoate + NADP+ <=> (R)-3-Hydroxy-3-methyl-2-oxopentanoate + NADPH + H+ (R05068, EC 1.1.1.86). Catalysed by ketol-acid reductoisomerase: U722_13740.
9) (R)-2,3-Dihydroxy-3-methylpentanoate => (S)-3-Methyl-2-oxopentanoic acid. (R)-2,3-Dihydroxy-3-methylpentanoate <=> (S)-3-Methyl-2-oxopentanoic acid + H2O (R05070, EC 4.2.1.9). Catalysed by dihydroxy-acid dehydratase: U722_10945.
10) (S)-3-Methyl-2-oxopentanoic acid <=> L-Isoleucine. L-Isoleucine + 2-Oxoglutarate <=> (S)-3-Methyl-2-oxopentanoic acid + L-Glutamate (R02199, EC 2.6.1.42). Catalysed by branched-chain amino acid aminotransferase: U722_01425, U722_19035.

Reaction sequence 2:
1) Oxaloacetate + Acetyl-CoA => Citrate. Citrate + CoA <=> Acetyl-CoA + H2O + Oxaloacetate (R00351, EC 2.3.3.1, 2.3.3.5). Catalysed by citrate synthase: U722_04895, U722_12210, U722_14195.
2) Citrate => Isocitrate. Citrate <=> cis-Aconitate + H2O (R01325, EC 4.2.1.3). Catalysed by aconitate hydratase: U722_09430. Then: Isocitrate <=> cis-Aconitate + H2O (R01900, EC 4.2.1.3). Catalysed by aconitate hydratase: U722_09430. Alternatively: Citrate <=> Isocitrate (R01324, EC 4.2.1.3). Catalysed by aconitate hydratase: U722_09430.
3) Isocitrate => 2-Oxoglutarate. Isocitrate + NADP+ <=> Oxalosuccinate + NADPH + H+ (R01899, EC 1.1.1.42). Catalysed by isocitrate dehydrogenase: U722_14190. Then: Oxalosuccinate <=> 2-Oxoglutarate + CO2 (R00268, EC 1.1.1.42). Catalysed by isocitrate dehydrogenase: U722_14190. Alternatively: Isocitrate + NADP+ <=> 2-Oxoglutarate + CO2 + NADPH + H+ (R00267, EC 1.1.1.42). Catalysed by isocitrate dehydrogenase: U722_14190.

Reaction sequence 3:
1) L-Glutamate => N-Acetyl-L-glutamate. Acetyl-CoA + L-Glutamate <=> CoA + N-Acetyl-L-glutamate (R00259, EC 2.3.1.1). Catalysed by glutamate N-acetyltransferase / amino-acid N-acetyltransferase: U722_05705.
2) N-Acetyl-L-glutamate => N-Acetyl-L-glutamate 5-phosphate. ATP + N-Acetyl-L-glutamate <=> ADP + N-Acetyl-L-glutamate 5-phosphate (R02649, EC 2.7.2.8). Catalysed by acetylglutamate kinase: U722_05710.
3) N-Acetyl-L-glutamate 5-phosphate => N-Acetyl-L-glutamate 5-semialdehyde. N-Acetyl-L-glutamate 5-semialdehyde + Orthophosphate + NADP+ <=> N-Acetyl-L-glutamate 5-phosphate + NADPH + H+ (R03443, EC 1.2.1.38). Catalysed by N-acetyl-gamma-glutamyl-phosphate reductase: U722_05700.
4) N-Acetyl-L-glutamate 5-semialdehyde => N-Acetylornithine. N-Acetylornithine + 2-Oxoglutarate <=> N-Acetyl-L-glutamate 5-semialdehyde + L-Glutamate (R02283, EC 2.6.1.11). Catalysed by acetylornithine/N-succinyldiaminopimelate aminotransferase: argD (U722_05715).
5) N-Acetylornithine => L-Ornithine. N-Acetylornithine + H2O <=> Acetate + L-Ornithine (R00669, EC 3.5.1.16). Catalysed by acetylornithine deacetylase: U722_10655. Alternatively: N-Acetylornithine + L-Glutamate <=> L-Ornithine + N-Acetyl-L-glutamate (R02282, EC 2.3.1.35). Catalysed by glutamate N-acetyltransferase / amino-acid N-acetyltransferase: U722_05705.

Reaction sequence 4:
1) 3-Methyl-2-oxobutanoic acid + Acetyl-CoA => alpha-Isopropylmalate. alpha-Isopropylmalate + CoA <=> Acetyl-CoA + 3-Methyl-2-oxobutanoic acid + H2O (R01213, EC 2.3.3.13). Catalysed by 2-isopropylmalate synthase: U722_13735.
2) alpha-Isopropylmalate => (2R,3S)-3-Isopropylmalate. alpha-Isopropylmalate <=> 2-Isopropylmaleate + H2O (R03968, EC 4.2.1.33). Catalysed by 3-isopropylmalate/(R)-2-methylmalate dehydratase large subunit: U722_13725; 3-isopropylmalate/(R)-2-methylmalate dehydratase small subunit: U722_13720. Then: (2R,3S)-3-Isopropylmalate <=> 2-Isopropylmaleate + H2O (R04001, EC 4.2.1.33). Catalysed by 3-isopropylmalate/(R)-2-methylmalate dehydratase large subunit: U722_13725; 3-isopropylmalate/(R)-2-methylmalate dehydratase small subunit: U722_13720.
3) (2R,3S)-3-Isopropylmalate => 4-Methyl-2-oxopentanoate. (2R,3S)-3-Isopropylmalate + NAD+ <=> (2S)-2-Isopropyl-3-oxosuccinate + NADH + H+ (R04426, EC 1.1.1.85). Catalysed by 3-isopropylmalate dehydrogenase: U722_13730. Then: 4-Methyl-2-oxopentanoate + CO2 <=> (2S)-2-Isopropyl-3-oxosuccinate (R01652). Non-enzymatic.

Reaction sequence 5 (genes listed for only part of it):
1) Pyruvate => (R)-2-Methylmalate. Reaction R07399. No gene is listed for this step.
2) (R)-2-Methylmalate => 2-Methylmaleate. (R)-2-Methylmalate <=> 2-Methylmaleate + H2O (R03896, EC 4.2.1.35). Catalysed by 3-isopropylmalate/(R)-2-methylmalate dehydratase large subunit: U722_13725; 3-isopropylmalate/(R)-2-methylmalate dehydratase small subunit: U722_13720.
3) 2-Methylmaleate => D-erythro-3-Methylmalate. 2-Methylmaleate + H2O <=> D-erythro-3-Methylmalate (R03898, EC 4.2.1.35). Catalysed by 3-isopropylmalate/(R)-2-methylmalate dehydratase large subunit: U722_13725; 3-isopropylmalate/(R)-2-methylmalate dehydratase small subunit: U722_13720.
4) D-erythro-3-Methylmalate => 2-Oxobutanoate. 2-Oxobutanoate + CO2 + NADH + H+ <=> D-erythro-3-Methylmalate + NAD+ (R00994, EC 1.1.1.85). Catalysed by 3-isopropylmalate dehydrogenase: U722_13730.

Further reactions:
- L-Aspartate => 4-Phospho-L-aspartate. ATP + L-Aspartate <=> ADP + 4-Phospho-L-aspartate (R00480, EC 2.7.2.4). Catalysed by aspartate kinase: U722_02050, U722_08780, U722_13850.
- 4-Phospho-L-aspartate => L-Aspartate 4-semialdehyde. L-Aspartate 4-semialdehyde + Orthophosphate + NADP+ <=> 4-Phospho-L-aspartate + NADPH + H+ (R02291, EC 1.2.1.11). Catalysed by aspartate-semialdehyde dehydrogenase: U722_08775.
- Links 2-Oxoglutarate + L-Phenylalanine and L-Glutamate + Phenylpyruvate. L-Phenylalanine + 2-Oxoglutarate <=> Phenylpyruvate + L-Glutamate (R00694, EC 2.6.1.1). Catalysed by aspartate aminotransferase: U722_11215; aspartate aminotransferase: U722_04945.
- Links 2-Oxoglutarate + L-Tyrosine and L-Glutamate + 3-(4-Hydroxyphenyl)pyruvate. L-Tyrosine + 2-Oxoglutarate <=> 3-(4-Hydroxyphenyl)pyruvate + L-Glutamate (R00734, EC 2.6.1.1). Catalysed by aspartate aminotransferase: U722_11215; aspartate aminotransferase: U722_04945.
- 2-Oxoglutarate => Succinyl-CoA. 2-Oxoglutarate + CoA + NAD+ <=> Succinyl-CoA + CO2 + NADH + H+ (R08549, EC 1.2.1.105). Catalysed by 2-oxoglutarate dehydrogenase E1 component: U722_10430; dihydrolipoyl dehydrogenase: acoL (U722_04155), U722_07685, U722_12170; 2-oxoglutarate dehydrogenase E2 component (dihydrolipoamide succinyltransferase): U722_10425.
- 2-Oxoadipate => Glutaryl-CoA. 2-Oxoadipate + CoA + NAD+ <=> Glutaryl-CoA + CO2 + NADH + H+ (R01933, EC 1.2.1.-). Catalysed by dihydrolipoyl dehydrogenase: acoL, U722_07685, U722_12170; 2-oxoglutarate dehydrogenase E2 component (dihydrolipoamide succinyltransferase): U722_10425.
- 2-Oxoadipate <=> L-2-Aminoadipate. L-2-Aminoadipate + 2-Oxoglutarate <=> 2-Oxoadipate + L-Glutamate (R01939, EC 2.6.1.39). Catalysed by 2-aminoadipate transaminase: U722_16890.
- Pyruvate => Acetyl-CoA. Pyruvate + CoA + NAD+ <=> Acetyl-CoA + CO2 + NADH + H+ (R00209, EC 1.2.1.104). Catalysed by pyruvate dehydrogenase E1 component subunit alpha: U722_07670; pyruvate dehydrogenase E1 component subunit beta: U722_07675; dihydrolipoyl dehydrogenase: acoL, U722_07685, U722_12170; pyruvate dehydrogenase E2 component (dihydrolipoyllysine-residue acetyltransferase): U722_04150, U722_07680.
- (S)-2-Acetolactate => (R)-Acetoin. (S)-2-Acetolactate <=> (R)-Acetoin + CO2 (R02948, EC 4.1.1.5). Catalysed by acetolactate decarboxylase: U722_17775.
- 3-Methyl-2-oxobutanoic acid => 2-Methylpropanoyl-CoA. 3-Methyl-2-oxobutanoic acid + CoA + NAD+ <=> 2-Methylpropanoyl-CoA + CO2 + NADH + H+ (R01210, EC 1.2.1.25). Catalysed by 2-oxoisovalerate dehydrogenase E1 component subunit alpha: U722_12165; 2-oxoisovalerate dehydrogenase E1 component subunit beta: U722_12160; dihydrolipoyl dehydrogenase: acoL, U722_07685, U722_12170; 2-oxoisovalerate dehydrogenase E2 component (dihydrolipoyl transacylase): U722_12155.
- 2-Oxobutanoate <=> (S)-2-Aminobutanoate. (S)-2-Aminobutanoate + 2-Oxoglutarate <=> 2-Oxobutanoate + L-Glutamate (R10991, EC 2.6.1.42). Catalysed by branched-chain amino acid aminotransferase: U722_01425, U722_19035.
- (S)-3-Methyl-2-oxopentanoic acid => (S)-2-Methylbutanoyl-CoA. (S)-3-Methyl-2-oxopentanoic acid + CoA + NAD+ <=> (S)-2-Methylbutanoyl-CoA + CO2 + NADH + H+ (R03171, EC 1.2.1.25). Catalysed by 2-oxoisovalerate dehydrogenase E1 component subunit alpha: U722_12165; 2-oxoisovalerate dehydrogenase E1 component subunit beta: U722_12160; dihydrolipoyl dehydrogenase: acoL, U722_07685, U722_12170; 2-oxoisovalerate dehydrogenase E2 component (dihydrolipoyl transacylase): U722_12155.
- Oxaloacetate <=> L-Aspartate. L-Aspartate + 2-Oxoglutarate <=> Oxaloacetate + L-Glutamate (R00355, EC 2.6.1.1). Catalysed by aspartate aminotransferase: U722_11215; aspartate aminotransferase: U722_04945.
- alpha-Isopropylmalate => (2R,3S)-3-Isopropylmalate. (2R,3S)-3-Isopropylmalate <=> alpha-Isopropylmalate (R10170, EC 4.2.1.33). Catalysed by 3-isopropylmalate/(R)-2-methylmalate dehydratase large subunit: U722_13725; 3-isopropylmalate/(R)-2-methylmalate dehydratase small subunit: U722_13720.
- (2R,3S)-3-Isopropylmalate => 4-Methyl-2-oxopentanoate. (2R,3S)-3-Isopropylmalate + NAD+ <=> 4-Methyl-2-oxopentanoate + CO2 + NADH + H+ (R10052, EC 1.1.1.85). Catalysed by 3-isopropylmalate dehydrogenase: U722_13730.
- 4-Methyl-2-oxopentanoate <=> L-Leucine. L-Leucine + 2-Oxoglutarate <=> 4-Methyl-2-oxopentanoate + L-Glutamate (R01090, EC 2.6.1.42). Catalysed by branched-chain amino acid aminotransferase: U722_01425, U722_19035.
- 4-Methyl-2-oxopentanoate => 3-Methylbutanoyl-CoA. 4-Methyl-2-oxopentanoate + CoA + NAD+ <=> 3-Methylbutanoyl-CoA + CO2 + NADH + H+ (R01651, EC 1.2.1.25). Catalysed by 2-oxoisovalerate dehydrogenase E1 component subunit alpha: U722_12165; 2-oxoisovalerate dehydrogenase E1 component subunit beta: U722_12160; dihydrolipoyl dehydrogenase: acoL, U722_07685, U722_12170; 2-oxoisovalerate dehydrogenase E2 component (dihydrolipoyl transacylase): U722_12155.
- L-Alanine <=> Pyruvate. L-Alanine + Glyoxylate <=> Pyruvate + Glycine (R00369, EC 2.6.1.-). Catalysed by 2-aminoadipate transaminase: U722_16890.
- 2-(2'-Methylthio)ethylmalic acid <=> 3-(2'-Methylthio)ethylmalic acid (R08620, EC 4.2.1.170). Catalysed by 3-isopropylmalate/(R)-2-methylmalate dehydratase large subunit: U722_13725.
- Links 2-Oxo-5-methylthiopentanoic acid and Homomethionine. 2-Oxo-5-methylthiopentanoic acid + L-Amino acid <=> Homomethionine + 2-Oxo acid (R08622, EC 2.6.1.-). Catalysed by branched-chain amino acid aminotransferase: U722_01425, U722_19035.
- 2-(3'-Methylthio)propylmalic acid <=> 3-(3'-Methylthio)propylmalic acid (R08624, EC 4.2.1.170). Catalysed by 3-isopropylmalate/(R)-2-methylmalate dehydratase large subunit: U722_13725.
- Links 2-Oxo-6-methylthiohexanoic acid and Dihomomethionine. 2-Oxo-6-methylthiohexanoic acid + L-Amino acid <=> Dihomomethionine + 2-Oxo acid (R08626, EC 2.6.1.-). Catalysed by branched-chain amino acid aminotransferase: U722_01425, U722_19035.
- 2-(4'-Methylthio)butylmalic acid <=> 3-(4'-Methylthio)butylmalic acid (R08628, EC 4.2.1.170). Catalysed by 3-isopropylmalate/(R)-2-methylmalate dehydratase large subunit: U722_13725.
- 2-(5'-Methylthio)pentylmalic acid <=> 3-(5'-Methylthio)pentylmalic acid (R08634, EC 4.2.1.170). Catalysed by 3-isopropylmalate/(R)-2-methylmalate dehydratase large subunit: U722_13725.
- 2-(6'-Methylthio)hexylmalic acid <=> 3-(6'-Methylthio)hexylmalic acid (R08641, EC 4.2.1.170). Catalysed by 3-isopropylmalate/(R)-2-methylmalate dehydratase large subunit: U722_13725.
- 2-(7'-Methylthio)heptylmalic acid <=> 3-(7'-Methylthio)heptylmalic acid (R08645, EC 4.2.1.170). Catalysed by 3-isopropylmalate/(R)-2-methylmalate dehydratase large subunit: U722_13725.

This pathway is 2-Oxocarboxylic acid metabolism - Bacillus amyloliquefaciens LFB112.
KEGG pathway bamf01210
Class: Pathway map

2-Oxocarboxylic acids, also called 2-oxo acids and alpha-keto acids, are the most elementary set of metabolites that includes pyruvate (2-oxopropanoate), 2-oxobutanoate, oxaloacetate (2-oxosuccinate) and 2-oxoglutarate. This diagram illustrates the architecture of chain extension and modification reaction modules for 2-oxocarboxylic acids. The chain extension module RM001 is a tricarboxylic pathway where acetyl-CoA derived carbon is used to extend the chain length by one. The chain modification modules RM002 (including RM032) and RM033, together with a reductive amination step (RC00006 or RC00036), generate basic and branched-chain amino acids, respectively. The modification module RM030 is used in the biosynthesis of glucosinolates, a class of plant secondary metabolites, for conversion to oxime followed by addition of thio-glucose moiety. Furthermore, the chain extension from 2-oxoadipate to 2-oxosuberate is followed by coenzyme B biosynthesis in methonogenic archaea.

Modules complete in this genome:
- Valine/isoleucine biosynthesis, pyruvate => valine / 2-oxobutanoate => isoleucine (M00019)
- Ornithine biosynthesis, glutamate => ornithine (M00028)
- Citrate cycle, first carbon oxidation, oxaloacetate => 2-oxoglutarate (M00010)
- Citrate cycle, second carbon oxidation, 2-oxoglutarate => oxaloacetate (M00011)
- Leucine biosynthesis, 2-oxoisovalerate => 2-oxoisocaproate (M00432)
- Pyruvate oxidation, pyruvate => acetyl-CoA (M00307)
